A KEGG organism pathway
Organism: Halosimplex pelagicum (Prokaryotes > Archaea > Methanobacteriota > Halosimplex) (part 2 of 6)
The steps and any description are KEGG's general ones. This genome's genes are matched to them by orthology.

## Reaction sequence 15
Step 2: Dihydroisopentenyldehydrorhodopin <=> Isopentenyldehydrorhodopin. Dihydroisopentenyldehydrorhodopin + Acceptor <=> Isopentenyldehydrorhodopin + Reduced acceptor (R12708, EC 1.3.99.37). Catalysed by 1-hydroxy-2-isopentenylcarotenoid 3,4-desaturase: crtI (HZS54_23770).
Step 3: Isopentenyldehydrorhodopin <=> Dihydrobisanhydrobacterioruberin. Dimethylallyl diphosphate + Isopentenyldehydrorhodopin + H2O <=> Dihydrobisanhydrobacterioruberin + Diphosphate (R12286, EC 2.5.1.150). Catalysed by lycopene elongase/hydratase (dihydrobisanhydrobacterioruberin-forming): HZS54_23765.
Step 4: Dihydrobisanhydrobacterioruberin <=> Bisanhydrobacterioruberin. Dihydrobisanhydrobacterioruberin + Acceptor <=> Bisanhydrobacterioruberin + Reduced acceptor (R12709, EC 1.3.99.37). Catalysed by 1-hydroxy-2-isopentenylcarotenoid 3,4-desaturase: crtI.
Step 5: Bisanhydrobacterioruberin <=> Monoanhydrobacterioruberin. Monoanhydrobacterioruberin <=> Bisanhydrobacterioruberin + H2O (R12712, EC 4.2.1.161). Catalysed by bisanhydrobacterioruberin hydratase: HZS54_23760.
Step 6: Monoanhydrobacterioruberin <=> Bacterioruberin. Bacterioruberin <=> Monoanhydrobacterioruberin + H2O (R12711, EC 4.2.1.161). Catalysed by bisanhydrobacterioruberin hydratase: HZS54_23760.

## Reaction sequence 16
Step 1: UMP <=> UDP. ATP + UMP <=> ADP + UDP (R00158, EC 2.7.4.22). Catalysed by uridylate kinase: HZS54_05320.
Step 2: UDP <=> UTP. ATP + UDP <=> ADP + UTP (R00156, EC 2.7.4.6). Catalysed by nucleoside-diphosphate kinase: ndk.
Step 3: UTP <=> CTP. ATP + UTP + Ammonia <=> ADP + Orthophosphate + CTP (R00571, EC 6.3.4.2). Catalysed by CTP synthase: pyrG (HZS54_17400). Alternatively: ATP + UTP + L-Glutamine + H2O <=> ADP + Orthophosphate + CTP + L-Glutamate (R00573, EC 6.3.4.2). Catalysed by CTP synthase: pyrG.
Step 4: CTP <=> CDP. ATP + CDP <=> ADP + CTP (R00570, EC 2.7.4.6). Catalysed by nucleoside-diphosphate kinase: ndk.

## Reaction sequence 17
Step 1: L-Glutamate <=> LysW-L-glutamate. L-Glutamate + alpha-Aminoadipate carrier protein LysW + ATP <=> LysW-L-glutamate + ADP + Orthophosphate (R10929, EC 6.3.2.60). Catalysed by glutamate---[amino group carrier protein] ligase: lysX (HZS54_04325).
Step 2: LysW-L-glutamate <=> LysW-L-glutamyl 5-phosphate. LysW-L-glutamate + ATP <=> LysW-L-glutamyl 5-phosphate + ADP (R10930, EC 2.7.2.19). Catalysed by [amino group carrier protein]-L-2-aminoadipate/L-glutamate 6-kinase: HZS54_04335.
Step 3: LysW-L-glutamyl 5-phosphate <=> LysW-L-glutamate 5-semialdehyde. LysW-L-glutamyl 5-phosphate + NADPH + H+ <=> LysW-L-glutamate 5-semialdehyde + NADP+ + Orthophosphate (R10931, EC 1.2.1.106). Catalysed by [amino group carrier protein]-6-phospho-L-2-aminoadipate/5-phospho-L-glutamate reductase: HZS54_04330.
Step 4: LysW-L-glutamate 5-semialdehyde <=> LysW-L-ornithine. LysW-L-glutamate 5-semialdehyde + L-Glutamate <=> LysW-L-ornithine + 2-Oxoglutarate (R10932, EC 2.6.1.-). Catalysed by [amino-group carrier protein]-gamma-(L-lysyl/L-ornithyl)-L-glutamate aminotransferase: HZS54_04340, HZS54_10875.
Step 5: LysW-L-ornithine <=> L-Ornithine. LysW-L-ornithine + H2O <=> L-Ornithine + alpha-Aminoadipate carrier protein LysW (R10933, EC 3.5.1.132). Catalysed by [amino group carrier protein]-lysine/ornithine hydrolase: HZS54_04345.

## Reaction sequence 18 (genes listed for only part of it)
Step 1: D-Galactonate <=> 2-Dehydro-3-deoxy-D-galactonate. D-Galactonate <=> 2-Dehydro-3-deoxy-D-galactonate + H2O (R03033, EC 4.2.1.140, 4.2.1.6). Catalysed by galactonate dehydratase: dgoD (HZS54_10525), HZS54_25425; gluconate/galactonate dehydratase: HZS54_02460, HZS54_19125.
Step 2: 2-Dehydro-3-deoxy-D-galactonate <=> 2-Dehydro-3-deoxy-6-phospho-D-galactonate. Reaction R03387. No gene is listed for this step.
Step 3: 2-Dehydro-3-deoxy-6-phospho-D-galactonate <=> D-Glyceraldehyde 3-phosphate. 2-Dehydro-3-deoxy-6-phospho-D-galactonate <=> Pyruvate + D-Glyceraldehyde 3-phosphate (R01064, EC 4.1.2.55). Catalysed by 2-dehydro-3-deoxy-phosphogluconate/2-dehydro-3-deoxy-6-phosphogalactonate aldolase: HZS54_07400.
Step 4: D-Glyceraldehyde 3-phosphate <=> 3-Phospho-D-glyceroyl phosphate. Reaction R01061 (gap, HZS54_25145), as in step 5 of reaction sequence 5. Alternatively: Reaction R01063 (HZS54_25145), as in step 5 of reaction sequence 5.
Step 5: 3-Phospho-D-glyceroyl phosphate <=> 3-Phospho-D-glycerate. Reaction R01512 (HZS54_25125), as in step 4 of reaction sequence 5.

## Reaction sequence 19
Step 1: Pimeloyl-[acyl-carrier protein] <=> 8-Amino-7-oxononanoate. Pimeloyl-[acyl-carrier protein] + L-Alanine <=> 8-Amino-7-oxononanoate + Acyl-carrier protein + CO2 (R10124, EC 2.3.1.47). Catalysed by 8-amino-7-oxononanoate synthase: HZS54_18580.
Step 2: New starting compound: Pimeloyl-CoA <=> 8-Amino-7-oxononanoate. Pimeloyl-CoA + L-Alanine <=> 8-Amino-7-oxononanoate + CoA + CO2 (R03210, EC 2.3.1.47). Catalysed by 8-amino-7-oxononanoate synthase: HZS54_18580.
Step 3: 8-Amino-7-oxononanoate <=> 8-Amino-7-(carboxyamino)nonanoate. 8-Amino-7-oxononanoate + Protein lysine + CO2 <=> 8-Amino-7-(carboxyamino)nonanoate + [Protein]-(S)-2-amino-6-oxohexanoate (R12935, EC 2.6.1.121). Catalysed by 8-amino-7-oxononanoate carboxylating dehydrogenase: HZS54_18570.
Step 4: 8-Amino-7-(carboxyamino)nonanoate <=> Dethiobiotin. 8-Amino-7-(carboxyamino)nonanoate + ATP <=> Dethiobiotin + ADP + Orthophosphate (R12934, EC 6.3.3.3). Catalysed by dethiobiotin synthetase: bioD (HZS54_18585).
Step 5: Dethiobiotin <=> Biotin. Dethiobiotin + Sulfur donor + 2 S-Adenosyl-L-methionine + 2 e- + 2 H+ <=> Biotin + 2 L-Methionine + 2 5'-Deoxyadenosine (R01078, EC 2.8.1.6). Catalysed by biotin synthase: bioB (HZS54_18565).

## Reaction sequence 20 (genes listed for only part of it)
Step 1: Glycine + NAD+ <=> ADP-5-ethyl-4-methylthiazole-2-carboxylate. NAD+ + Glycine + Hydrogen sulfide <=> Nicotinamide + ADP-5-ethyl-4-methylthiazole-2-carboxylate + 3 H2O (R12026, EC 2.4.2.59). Catalysed by sulfide-dependent adenosine diphosphate thiazole synthase: HZS54_09780.
Step 2: ADP-5-ethyl-4-methylthiazole-2-carboxylate <=> 2-(2-Carboxy-4-methylthiazol-5-yl)ethyl phosphate. Reaction R10711. No gene is listed for this step.
Step 3: New starting compound: Aminoimidazole ribotide <=> 4-Amino-2-methyl-5-(phosphooxymethyl)pyrimidine. Aminoimidazole ribotide + S-Adenosyl-L-methionine <=> 4-Amino-2-methyl-5-(phosphooxymethyl)pyrimidine + 5'-Deoxyadenosine + L-Methionine + Formate + CO (R03472, EC 4.1.99.17). Catalysed by phosphomethylpyrimidine synthase: thiC (HZS54_00725).
Step 4: 4-Amino-2-methyl-5-(phosphooxymethyl)pyrimidine <=> 4-Amino-5-hydroxymethyl-2-methylpyrimidine diphosphate. ATP + 4-Amino-2-methyl-5-(phosphooxymethyl)pyrimidine <=> ADP + 4-Amino-5-hydroxymethyl-2-methylpyrimidine diphosphate (R04509, EC 2.7.4.7). Catalysed by hydroxymethylpyrimidine kinase / phosphomethylpyrimidine kinase / thiamine-phosphate diphosphorylase: thiD (HZS54_14065).
Step 5: 4-Amino-5-hydroxymethyl-2-methylpyrimidine diphosphate + 2-(2-Carboxy-4-methylthiazol-5-yl)ethyl phosphate <=> Thiamin monophosphate. 4-Amino-5-hydroxymethyl-2-methylpyrimidine diphosphate + 2-(2-Carboxy-4-methylthiazol-5-yl)ethyl phosphate <=> Thiamin monophosphate + Diphosphate + CO2 (R10712, EC 2.5.1.3). Catalysed by thiamine-phosphate pyrophosphorylase: thiE (HZS54_07365); hydroxymethylpyrimidine kinase / phosphomethylpyrimidine kinase / thiamine-phosphate diphosphorylase: thiD.
Step 6: Thiamin monophosphate <=> Thiamin diphosphate. ATP + Thiamin monophosphate <=> ADP + Thiamin diphosphate (R00617, EC 2.7.4.16). Catalysed by thiamine-monophosphate kinase: thiL (HZS54_05305).

## Reaction sequence 21
Step 1: IMP <=> N6-(1,2-Dicarboxyethyl)-AMP. GTP + IMP + L-Aspartate <=> GDP + Orthophosphate + N6-(1,2-Dicarboxyethyl)-AMP (R01135, EC 6.3.4.4). Catalysed by adenylosuccinate synthase: HZS54_14260.
Step 2: N6-(1,2-Dicarboxyethyl)-AMP <=> AMP. N6-(1,2-Dicarboxyethyl)-AMP <=> Fumarate + AMP (R01083, EC 4.3.2.2). Catalysed by adenylosuccinate lyase: purB.
Step 3: AMP <=> ADP. ATP + AMP <=> 2 ADP (R00127, EC 2.7.4.3). Catalysed by adenylate kinase: HZS54_16870; adenylate kinase: HZS54_18335.
Step 4: ADP <=> ATP. ATP + NDP <=> ADP + Nucleoside triphosphate (R00331, EC 2.7.4.6). Catalysed by nucleoside-diphosphate kinase: ndk.

## Reaction sequence 22 (genes listed for only part of it)
Step 1: L-Histidine <=> Urocanate. L-Histidine <=> Urocanate + Ammonia (R01168, EC 4.3.1.3). Catalysed by histidine ammonia-lyase: hutH (HZS54_09815).
Step 2: Urocanate <=> 4-Imidazolone-5-propanoate. 4-Imidazolone-5-propanoate <=> Urocanate + H2O (R02914, EC 4.2.1.49). Catalysed by urocanate hydratase: hutU (HZS54_09800).
Step 3: 4-Imidazolone-5-propanoate <=> N-Formimino-L-glutamate. 4-Imidazolone-5-propanoate + H2O <=> N-Formimino-L-glutamate (R02288, EC 3.5.2.7). Catalysed by imidazolonepropionase: HZS54_09810.
Step 4: N-Formimino-L-glutamate <=> N-Formyl-L-glutamate. Reaction R02286. No gene is listed for this step.
Step 5: N-Formyl-L-glutamate <=> L-Glutamate. Reaction R00525. No gene is listed for this step.
  Alternative to steps 4-5: N-Formimino-L-glutamate <=> L-Glutamate. N-Formimino-L-glutamate + H2O <=> L-Glutamate + Formamide (R02285, EC 3.5.3.8). Catalysed by formiminoglutamase: hutG (HZS54_09805).

## Reaction sequence 23
Step 1: Pyruvate <=> (R)-2-Methylmalate. Acetyl-CoA + Pyruvate + H2O <=> (R)-2-Methylmalate + CoA (R07399, EC 2.3.3.21). Catalysed by (R)-citramalate synthase: HZS54_09180.
Step 2: (R)-2-Methylmalate <=> 2-Methylmaleate. (R)-2-Methylmalate <=> 2-Methylmaleate + H2O (R03896, EC 4.2.1.35). Catalysed by 3-isopropylmalate/(R)-2-methylmalate dehydratase large subunit: leuC (HZS54_17580); 3-isopropylmalate/(R)-2-methylmalate dehydratase small subunit: leuD (HZS54_17585).
Step 3: 2-Methylmaleate <=> D-erythro-3-Methylmalate. 2-Methylmaleate + H2O <=> D-erythro-3-Methylmalate (R03898, EC 4.2.1.35). Catalysed by 3-isopropylmalate/(R)-2-methylmalate dehydratase large subunit: leuC; 3-isopropylmalate/(R)-2-methylmalate dehydratase small subunit: leuD.
Step 4: D-erythro-3-Methylmalate <=> 2-Oxobutanoate. 2-Oxobutanoate + CO2 + NADH + H+ <=> D-erythro-3-Methylmalate + NAD+ (R00994, EC 1.1.1.85). Catalysed by 3-isopropylmalate dehydrogenase: HZS54_17600.

## Reaction sequence 24
Step 1: Glycine + Lipoylprotein <=> [Protein]-S8-aminomethyldihydrolipoyllysine + CO2 (R03425, EC 1.4.4.2). Catalysed by glycine cleavage system P protein (glycine dehydrogenase) subunit 1: gcvPA (HZS54_24975); glycine cleavage system P protein (glycine dehydrogenase) subunit 2: gcvPB (HZS54_24980).
Step 2: [Protein]-S8-aminomethyldihydrolipoyllysine + Tetrahydrofolate <=> Dihydrolipoylprotein + 5,10-Methylenetetrahydrofolate + Ammonia (R04125, EC 2.1.2.10). Catalysed by glycine cleavage system T protein (aminomethyltransferase): gcvT (HZS54_23875), HZS54_25255.
Step 3: Dihydrolipoylprotein <=> Lipoylprotein. Dihydrolipoylprotein + NAD+ <=> Lipoylprotein + NADH + H+ (R03815, EC 1.8.1.4). Catalysed by dihydrolipoyl dehydrogenase: lpdA.
Step 4: From the substrate of step 2: Glycine + Tetrahydrofolate <=> Ammonia + 5,10-Methylenetetrahydrofolate. Glycine + Tetrahydrofolate + NAD+ <=> 5,10-Methylenetetrahydrofolate + Ammonia + CO2 + NADH + H+ (R01221, EC 1.4.1.27). Catalysed by glycine cleavage system P protein (glycine dehydrogenase) subunit 1: gcvPA; glycine cleavage system P protein (glycine dehydrogenase) subunit 2: gcvPB; dihydrolipoyl dehydrogenase: lpdA; glycine cleavage system T protein (aminomethyltransferase): gcvT, HZS54_25255; glycine cleavage system H protein: gcvH (HZS54_23870).

## Reaction sequence 25
Step 1: 3-Methyl-2-oxobutanoic acid + Acetyl-CoA <=> alpha-Isopropylmalate. alpha-Isopropylmalate + CoA <=> Acetyl-CoA + 3-Methyl-2-oxobutanoic acid + H2O (R01213, EC 2.3.3.13). Catalysed by 2-isopropylmalate synthase: HZS54_17555.
Step 2: alpha-Isopropylmalate => (2R,3S)-3-Isopropylmalate. alpha-Isopropylmalate <=> 2-Isopropylmaleate + H2O (R03968, EC 4.2.1.33). Catalysed by 3-isopropylmalate/(R)-2-methylmalate dehydratase large subunit: leuC; 3-isopropylmalate/(R)-2-methylmalate dehydratase small subunit: leuD. Then: (2R,3S)-3-Isopropylmalate <=> 2-Isopropylmaleate + H2O (R04001, EC 4.2.1.33). Catalysed by 3-isopropylmalate/(R)-2-methylmalate dehydratase large subunit: leuC; 3-isopropylmalate/(R)-2-methylmalate dehydratase small subunit: leuD.
Step 3: (2R,3S)-3-Isopropylmalate <=> 4-Methyl-2-oxopentanoate. (2R,3S)-3-Isopropylmalate + NAD+ <=> (2S)-2-Isopropyl-3-oxosuccinate + NADH + H+ (R04426, EC 1.1.1.85). Catalysed by 3-isopropylmalate dehydrogenase: HZS54_17600. Then: 4-Methyl-2-oxopentanoate + CO2 <=> (2S)-2-Isopropyl-3-oxosuccinate (R01652). Non-enzymatic.

## Reaction sequence 26
Step 1: Siroheme <=> 12,18-Didecarboxysiroheme. Siroheme <=> 12,18-Didecarboxysiroheme + 2 CO2 (R12000, EC 4.1.1.111). Catalysed by siroheme decarboxylase: HZS54_21880, HZS54_22615.
Step 2: 12,18-Didecarboxysiroheme <=> Fe-coproporphyrin III (R12001). Catalysed by Fe-coproporphyrin III synthase: HZS54_16170.
Step 3: Fe-coproporphyrin III <=> Heme. Fe-coproporphyrin III + 2 S-Adenosyl-L-methionine <=> Heme + 2 CO2 + 2 5'-Deoxyadenosine + 2 L-Methionine (R12002, EC 1.3.98.6). Catalysed by AdoMet-dependent heme synthase: HZS54_16180. Alternatively: Fe-coproporphyrin III + 2 Hydrogen peroxide <=> Heme + 2 CO2 + 4 H2O (R11522, EC 1.3.98.5). Catalysed by hydrogen peroxide-dependent heme synthase: HZS54_05335.

## Reaction sequence 27
Step 1: D-Fructose 6-phosphate <=> D-Glucosamine 6-phosphate. L-Glutamine + D-Fructose 6-phosphate <=> L-Glutamate + D-Glucosamine 6-phosphate (R00768, EC 2.6.1.16). Catalysed by glutamine---fructose-6-phosphate transaminase (isomerizing): glmS (HZS54_05895), glmS (HZS54_15455).
Step 2: D-Glucosamine 6-phosphate <=> alpha-D-Glucosamine 1-phosphate. alpha-D-Glucosamine 1-phosphate <=> D-Glucosamine 6-phosphate (R02060, EC 5.4.2.10). Catalysed by phosphoglucosamine mutase: glmM (HZS54_00180).
Step 3: alpha-D-Glucosamine 1-phosphate <=> N-Acetyl-alpha-D-glucosamine 1-phosphate. Acetyl-CoA + alpha-D-Glucosamine 1-phosphate <=> CoA + N-Acetyl-alpha-D-glucosamine 1-phosphate (R05332, EC 2.3.1.157). Catalysed by UDP-N-acetylglucosamine diphosphorylase / glucose-1-phosphate thymidylyltransferase / UDP-N-acetylgalactosamine diphosphorylase / glucosamine-1-phosphate N-acetyltransferase / galactosamine-1-phosphate N-acetyltransferase: HZS54_19110.
Step 4: N-Acetyl-alpha-D-glucosamine 1-phosphate <=> UDP-N-acetyl-alpha-D-glucosamine. UTP + N-Acetyl-alpha-D-glucosamine 1-phosphate <=> Diphosphate + UDP-N-acetyl-alpha-D-glucosamine (R00416, EC 2.7.7.23). Catalysed by UDP-N-acetylglucosamine diphosphorylase / glucose-1-phosphate thymidylyltransferase / UDP-N-acetylgalactosamine diphosphorylase / glucosamine-1-phosphate N-acetyltransferase / galactosamine-1-phosphate N-acetyltransferase: HZS54_19110.

## Reaction sequence 28
Step 1: Dimethylallyl diphosphate + Isopentenyl diphosphate <=> Geranyl diphosphate. Dimethylallyl diphosphate + Isopentenyl diphosphate <=> Diphosphate + Geranyl diphosphate (R01658, EC 2.5.1.1). Catalysed by geranylgeranyl diphosphate synthase, type I: HZS54_02270, HZS54_23260.
Step 2: Geranyl diphosphate + Isopentenyl diphosphate <=> trans,trans-Farnesyl diphosphate. Geranyl diphosphate + Isopentenyl diphosphate <=> Diphosphate + trans,trans-Farnesyl diphosphate (R02003, EC 2.5.1.10). Catalysed by geranylgeranyl diphosphate synthase, type I: HZS54_02270, HZS54_23260.
Step 3: trans,trans-Farnesyl diphosphate + Isopentenyl diphosphate <=> Geranylgeranyl diphosphate. trans,trans-Farnesyl diphosphate + Isopentenyl diphosphate <=> Diphosphate + Geranylgeranyl diphosphate (R02061, EC 2.5.1.29). Catalysed by geranylgeranyl diphosphate synthase, type I: HZS54_02270, HZS54_23260.

## Reaction sequence 29
Step 1: Propanoyl-CoA <=> (S)-Methylmalonyl-CoA. ATP + Propanoyl-CoA + HCO3- <=> ADP + Orthophosphate + (S)-Methylmalonyl-CoA (R01859, EC 6.4.1.3). Catalysed by acetyl-CoA/propionyl-CoA/long-chain acyl-CoA carboxylase, biotin carboxylase, biotin carboxyl carrier protein: HZS54_22175; acetyl-CoA/propionyl-CoA carboxylase carboxyl transferase subunit: HZS54_18650, HZS54_22140; acetyl-CoA/propionyl-CoA carboxylase, PccX subunit: HZS54_18645.
Step 2: (S)-Methylmalonyl-CoA <=> (R)-Methylmalonyl-CoA. (R)-Methylmalonyl-CoA <=> (S)-Methylmalonyl-CoA (R02765, EC 5.1.99.1). Catalysed by methylmalonyl-CoA/ethylmalonyl-CoA epimerase: mce (HZS54_20840).
Step 3: (R)-Methylmalonyl-CoA <=> Succinyl-CoA (R00833, EC 5.4.99.2). Catalysed by methylmalonyl-CoA mutase, N-terminal domain: HZS54_14430, HZS54_20835; methylmalonyl-CoA mutase, C-terminal domain: HZS54_13575.

## Reaction sequence 30
Step 1: Pyruvate + Thiamin diphosphate => 2-(alpha-Hydroxyethyl)thiamine diphosphate. Pyruvate + Thiamin diphosphate <=> 2-(alpha-Hydroxyethyl)thiamine diphosphate + CO2 (R00014, EC 1.2.4.1, 2.2.1.6). Catalysed by pyruvate dehydrogenase E1 component subunit alpha: pdhA (HZS54_04395), HZS54_07995, pdhA (HZS54_22170); pyruvate dehydrogenase E1 component subunit beta: HZS54_04390; acetolactate synthase I/II/III large subunit: HZS54_04170, ilvB; acetolactate synthase I/III small subunit: ilvN.
Step 2: 2-(alpha-Hydroxyethyl)thiamine diphosphate + Enzyme N6-(lipoyl)lysine <=> [Dihydrolipoyllysine-residue acetyltransferase] S-acetyldihydrolipoyllysine + Thiamin diphosphate (R03270, EC 1.2.4.1). Catalysed by pyruvate dehydrogenase E1 component subunit alpha: pdhA, HZS54_07995; pyruvate dehydrogenase E1 component subunit beta: HZS54_04390.
Step 3: [Dihydrolipoyllysine-residue acetyltransferase] S-acetyldihydrolipoyllysine => Acetyl-CoA + Enzyme N6-(dihydrolipoyl)lysine. Acetyl-CoA + Enzyme N6-(dihydrolipoyl)lysine <=> CoA + [Dihydrolipoyllysine-residue acetyltransferase] S-acetyldihydrolipoyllysine (R02569, EC 2.3.1.12). Catalysed by pyruvate dehydrogenase E2 component (dihydrolipoyllysine-residue acetyltransferase): HZS54_04385.
  Alternative to steps 1-3: Pyruvate <=> Acetyl-CoA. Pyruvate + CoA + NAD+ <=> Acetyl-CoA + CO2 + NADH + H+ (R00209, EC 1.2.1.104). Catalysed by pyruvate dehydrogenase E1 component subunit alpha: pdhA, HZS54_07995; pyruvate dehydrogenase E1 component subunit beta: HZS54_04390; dihydrolipoyl dehydrogenase: lpdA; pyruvate dehydrogenase E2 component (dihydrolipoyllysine-residue acetyltransferase): HZS54_04385. Alternatively: 2 Reduced ferredoxin + Acetyl-CoA + CO2 + 2 H+ <=> 2 Oxidized ferredoxin + Pyruvate + CoA (R01196, EC 1.2.7.1, 1.2.7.11). Catalysed by pyruvate ferredoxin oxidoreductase alpha subunit: HZS54_14380; pyruvate ferredoxin oxidoreductase beta subunit: HZS54_14385; 2-oxoglutarate/2-oxoacid ferredoxin oxidoreductase subunit alpha: HZS54_22305; 2-oxoglutarate/2-oxoacid ferredoxin oxidoreductase subunit beta: HZS54_22300.
Step 4: Enzyme N6-(dihydrolipoyl)lysine <=> Enzyme N6-(lipoyl)lysine. Reaction R07618 (lpdA), as in step 6 of reaction sequence 1.

## Reaction sequence 31
Step 1: Carbamoyl phosphate + L-Ornithine <=> L-Citrulline. Carbamoyl phosphate + L-Ornithine <=> Orthophosphate + L-Citrulline (R01398, EC 2.1.3.3). Catalysed by ornithine carbamoyltransferase: argF (HZS54_04350).
Step 2: L-Citrulline + L-Aspartate <=> N-(L-Arginino)succinate. ATP + L-Citrulline + L-Aspartate <=> AMP + Diphosphate + N-(L-Arginino)succinate (R01954, EC 6.3.4.5). Catalysed by argininosuccinate synthase: HZS54_04310.
Step 3: N-(L-Arginino)succinate <=> L-Arginine + Fumarate. N-(L-Arginino)succinate <=> Fumarate + L-Arginine (R01086, EC 4.3.2.1). Catalysed by argininosuccinate lyase: argH (HZS54_04315).

## Reaction sequence 32
Step 1: L-Serine <=> O-Acetyl-L-serine. L-Serine + Acetyl-CoA <=> O-Acetyl-L-serine + CoA (R00586, EC 2.3.1.30). Catalysed by serine O-acetyltransferase: cysE (HZS54_21300).
Step 2: O-Acetyl-L-serine + Hydrogen sulfide <=> L-Cysteine. O-Acetyl-L-serine + Hydrogen sulfide <=> L-Cysteine + Acetate (R00897, EC 2.5.1.47). Catalysed by cysteine synthase: HZS54_19570.

## Reaction sequence 33
Step 1: Nitrate <=> Nitrite. Nitrite + Acceptor + H2O <=> Nitrate + Reduced acceptor (R00798, EC 1.7.99.-). Catalysed by nitrate reductase / nitrite oxidoreductase, alpha subunit: HZS54_15595, HZS54_15630; nitrate reductase / nitrite oxidoreductase, beta subunit: HZS54_15590, HZS54_15635; assimilatory nitrate reductase catalytic subunit: HZS54_01865.
Step 2: Nitrite <=> Ammonia. Ammonia + 2 H2O + 6 Oxidized ferredoxin <=> Nitrite + 6 Reduced ferredoxin + 6 H+ (R00790, EC 1.7.7.1). Catalysed by ferredoxin-nitrite reductase: HZS54_01850, HZS54_04965, HZS54_07465.

## Reaction sequence 34 (genes listed for only part of it)
Step 1: Oxaloacetate + Acetyl-CoA <=> Citrate. Reaction R00351 (HZS54_15080, HZS54_04010), as in step 1 of reaction sequence 1.
Step 2: Citrate <=> cis-Aconitate. Reaction R01325 (HZS54_00490), as in step 2 of reaction sequence 1.
Step 3: cis-Aconitate <=> Isocitrate. Reaction R01900 (HZS54_00490), as in step 2 of reaction sequence 1.
Step 4: Isocitrate <=> Oxalosuccinate. Reaction R01899 (icd), as in step 3 of reaction sequence 1.
Step 5: Oxalosuccinate <=> 2-Oxoglutarate. Reaction R00268 (icd), as in step 3 of reaction sequence 1.
Step 6: 2-Oxoglutarate <=> L-Glutamate. L-Glutamate + NADP+ + H2O <=> 2-Oxoglutarate + Ammonia + NADPH + H+ (R00248, EC 1.4.1.3). Catalysed by glutamate dehydrogenase (NAD(P)+): HZS54_09410, HZS54_10820, HZS54_12715, HZS54_14005, HZS54_21235.
Step 7: L-Glutamate <=> L-threo-3-Methylaspartate. L-threo-3-Methylaspartate <=> L-Glutamate (R00262, EC 5.4.99.1). Catalysed by methylaspartate mutase sigma subunit: HZS54_23505; methylaspartate mutase epsilon subunit: HZS54_23500.
Step 8: L-threo-3-Methylaspartate <=> Mesaconate. L-threo-3-Methylaspartate <=> Mesaconate + Ammonia (R03696, EC 4.3.1.2). Catalysed by methylaspartate ammonia-lyase: HZS54_23495.
Step 9: Mesaconate <=> 2-Methylfumaryl-CoA. Succinyl-CoA + Mesaconate <=> Succinate + 2-Methylfumaryl-CoA (R10904, EC 2.8.3.26). Catalysed by succinyl-CoA:mesaconate CoA transferase: HZS54_23510.
Step 10: 2-Methylfumaryl-CoA <=> L-erythro-3-Methylmalyl-CoA. L-erythro-3-Methylmalyl-CoA <=> 2-Methylfumaryl-CoA + H2O (R05076, EC 4.2.1.148). Catalysed by 2-methylfumaryl-CoA hydratase: HZS54_23490.
Step 11: L-erythro-3-Methylmalyl-CoA <=> Glyoxylate. Propanoyl-CoA + Glyoxylate <=> L-erythro-3-Methylmalyl-CoA (R00934, EC 4.1.3.24). Catalysed by beta-methylmalyl-CoA/(S)-malyl-CoA lyase: HZS54_23485.
Step 12: Glyoxylate + Acetyl-CoA <=> L-Malyl-CoA. Reaction R00473. No gene is listed for this step.
Step 13: L-Malyl-CoA <=> (S)-Malate. Reaction R10612. No gene is listed for this step.
Step 14: (S)-Malate <=> Oxaloacetate. Reaction R00342 (HZS54_03735), as in step 10 of reaction sequence 1.

## Reaction sequence 35 (genes listed for only part of it)
Step 1: Acetyl-CoA <=> Pyruvate. Reaction R01196 (HZS54_14380, HZS54_14385, HZS54_22305, HZS54_22300), as in the alternative to steps 1-3 of reaction sequence 30.
Step 2: Pyruvate <=> Phosphoenolpyruvate. ATP + Pyruvate + H2O <=> AMP + Phosphoenolpyruvate + Orthophosphate (R00199, EC 2.7.9.2). Catalysed by pyruvate, water dikinase: ppsA (HZS54_09950).
Step 3: Phosphoenolpyruvate <=> Oxaloacetate. Orthophosphate + Oxaloacetate <=> H2O + Phosphoenolpyruvate + CO2 (R00345, EC 4.1.1.31). Catalysed by phosphoenolpyruvate carboxylase: ppc (HZS54_19205).
Step 4: Oxaloacetate <=> (S)-Malate. Reaction R00342 (HZS54_03735), as in step 10 of reaction sequence 1.
Step 5: (S)-Malate <=> Fumarate. Reaction R01082 (HZS54_00810), as in step 9 of reaction sequence 1.
Step 6: Fumarate <=> Succinate. Reaction R02164 (HZS54_21255, HZS54_21260, sdhC, HZS54_21265), as in step 8 of reaction sequence 1.
Step 7: Succinate <=> Succinyl-CoA. Reaction R00405 (sucD, sucC), as in step 7 of reaction sequence 1.
Step 8: Succinyl-CoA <=> 2-Oxoglutarate. Reaction R01197 (HZS54_22305, HZS54_22300), as in the alternative to steps 4-5 of reaction sequence 1.
Step 9: 2-Oxoglutarate <=> Isocitrate. Reaction R00267 (icd), as in step 3 of reaction sequence 1.
Step 10: Isocitrate <=> cis-Aconitate. Reaction R01900 (HZS54_00490), as in step 2 of reaction sequence 1.
Step 11: cis-Aconitate <=> Citrate. Reaction R01325 (HZS54_00490), as in step 2 of reaction sequence 1.
Step 12: Citrate <=> (3S)-Citryl-CoA. Reaction R01322. No gene is listed for this step.
Step 13: (3S)-Citryl-CoA <=> Oxaloacetate + Acetyl-CoA. Reaction R00354. No gene is listed for this step.

## Reaction sequence 36 (genes listed for only part of it)
Step 1: Acetyl-CoA <=> Pyruvate. Reaction R01196 (HZS54_14380, HZS54_14385, HZS54_22305, HZS54_22300), as in the alternative to steps 1-3 of reaction sequence 30.
Step 2: Pyruvate <=> Phosphoenolpyruvate. Reaction R00199 (ppsA), as in step 2 of reaction sequence 35.
Step 3: Phosphoenolpyruvate <=> Oxaloacetate. Reaction R00345 (ppc), as in step 3 of reaction sequence 35.
Step 4: Oxaloacetate <=> (S)-Malate. Reaction R00342 (HZS54_03735), as in step 10 of reaction sequence 1.
Step 5: (S)-Malate <=> Fumarate. Reaction R01082 (HZS54_00810), as in step 9 of reaction sequence 1.
Step 6: Fumarate <=> Succinate. Reaction R02164 (HZS54_21255, HZS54_21260, sdhC, HZS54_21265), as in step 8 of reaction sequence 1.
Step 7: Succinate <=> Succinyl-CoA. Reaction R00405 (sucD, sucC), as in step 7 of reaction sequence 1.
Step 8: Succinyl-CoA <=> Succinate semialdehyde. Reaction R09280. No gene is listed for this step.
Step 9: Succinate semialdehyde <=> 4-Hydroxybutanoic acid. Reaction R09281. No gene is listed for this step.
Step 10: 4-Hydroxybutanoic acid <=> 4-Hydroxybutyryl-CoA. Reaction R09279. No gene is listed for this step.
Step 11: 4-Hydroxybutyryl-CoA <=> Crotonoyl-CoA. Reaction R10782. No gene is listed for this step.
Step 12: Crotonoyl-CoA <=> (S)-3-Hydroxybutanoyl-CoA. (S)-3-Hydroxybutanoyl-CoA <=> Crotonoyl-CoA + H2O (R03026, EC 4.2.1.150, 4.2.1.17). Catalysed by short-chain-enoyl-CoA hydratase: HZS54_18740; enoyl-CoA hydratase / 3-hydroxyacyl-CoA dehydrogenase: HZS54_21310.
Step 13: (S)-3-Hydroxybutanoyl-CoA <=> Acetoacetyl-CoA. (S)-3-Hydroxybutanoyl-CoA + NAD+ <=> Acetoacetyl-CoA + NADH + H+ (R01975, EC 1.1.1.35). Catalysed by enoyl-CoA hydratase / 3-hydroxyacyl-CoA dehydrogenase: HZS54_21310.
Step 14: Acetoacetyl-CoA <=> Acetyl-CoA. Reaction R00238 (HZS54_13595, HZS54_18640, HZS54_23355, HZS54_24905), as in step 1 of reaction sequence 8.

## Reaction sequence 37 (genes listed for only part of it)
Step 1: alpha-D-Glucose <=> alpha-D-Glucose 6-phosphate. ATP + alpha-D-Glucose <=> ADP + alpha-D-Glucose 6-phosphate (R01786, EC 2.7.1.2). Catalysed by glucokinase: HZS54_19250.
Step 2: alpha-D-Glucose 6-phosphate <=> D-Fructose 6-phosphate (R13199, EC 5.3.1.9). Catalysed by glucose-6-phosphate isomerase: HZS54_05200.
Step 3: D-Fructose 6-phosphate <=> D-Fructose 1,6-bisphosphate. Reaction R00756 or R05805. No gene is listed for this step.
Step 4: D-Fructose 1,6-bisphosphate <=> Glycerone phosphate + D-Glyceraldehyde 3-phosphate. Reaction R01068 (HZS54_13745, HZS54_13385), as in step 7 of reaction sequence 5.
Step 5: Glycerone phosphate <=> D-Glyceraldehyde 3-phosphate. Reaction R01015 (tpiA), as in step 6 of reaction sequence 5.
Step 6: D-Glyceraldehyde 3-phosphate <=> 3-Phospho-D-glyceroyl phosphate. Reaction R01061 (gap, HZS54_25145), as in step 5 of reaction sequence 5. Alternatively: Reaction R01063 (HZS54_25145), as in step 5 of reaction sequence 5.
Step 7: 3-Phospho-D-glyceroyl phosphate <=> 3-Phospho-D-glycerate. Reaction R01512 (HZS54_25125), as in step 4 of reaction sequence 5.
Step 8: 3-Phospho-D-glycerate <=> 2-Phospho-D-glycerate. Reaction R01518 (HZS54_03620, HZS54_02680, HZS54_19450), as in step 3 of reaction sequence 5.
Step 9: 2-Phospho-D-glycerate <=> Phosphoenolpyruvate. Reaction R00658 (eno), as in step 2 of reaction sequence 5.
Step 10: Phosphoenolpyruvate <=> Pyruvate. ATP + Pyruvate <=> ADP + Phosphoenolpyruvate (R00200, EC 2.7.1.40). Catalysed by pyruvate kinase: pyk (HZS54_19255).

## Reaction sequence 38
Step 1: L-Aspartate <=> 4-Phospho-L-aspartate. Reaction R00480 (HZS54_02390), as in step 1 of reaction sequence 11.
Step 2: 4-Phospho-L-aspartate <=> L-Aspartate 4-semialdehyde. Reaction R02291 (asd), as in step 2 of reaction sequence 11.
Step 3: L-Aspartate 4-semialdehyde <=> (2S,4S)-4-Hydroxy-2,3,4,5-tetrahydrodipicolinate. L-Aspartate 4-semialdehyde + Pyruvate <=> (2S,4S)-4-Hydroxy-2,3,4,5-tetrahydrodipicolinate + H2O (R10147, EC 4.3.3.7). Catalysed by 4-hydroxy-tetrahydrodipicolinate synthase: HZS54_09425, HZS54_10435.
Step 4: (2S,4S)-4-Hydroxy-2,3,4,5-tetrahydrodipicolinate <=> 2,3,4,5-Tetrahydrodipicolinate. 2,3,4,5-Tetrahydrodipicolinate + NAD+ + H2O <=> (2S,4S)-4-Hydroxy-2,3,4,5-tetrahydrodipicolinate + NADH + H+ (R04198, EC 1.17.1.8). Catalysed by 4-hydroxy-tetrahydrodipicolinate reductase: dapB (HZS54_09430). Alternatively: 2,3,4,5-Tetrahydrodipicolinate + NADP+ + H2O <=> (2S,4S)-4-Hydroxy-2,3,4,5-tetrahydrodipicolinate + NADPH + H+ (R04199, EC 1.17.1.8). Catalysed by 4-hydroxy-tetrahydrodipicolinate reductase: dapB.

This pathway is Metabolic pathways - Halosimplex pelagicum.
KEGG pathway hpel01100
